Fig3A_workspace (cristalzucsd/Achromobacter_xylosoxidans): Membrane Lipid Metabolism
Organism: Achromobacter
43 reactions and 44 genes.

1. Acyl-CoA dehydrogenase (octadecanoyl-CoA) (ACOAD8f)
   Stearoyl-CoA (n-C18:0CoA) + FAD <-> FADH2 + Trans-Octadec-2-enoyl-CoA  (cytosol)
   Genes: 222.273.peg.4366

2. 3-hydroxyacyl-CoA dehydratase (3-hydroxyoctadecanoyl-CoA) (ECOAH8), EC 4.2.1.134, 4.2.1.17
   (S)-3-Hydroxyoctadecanoyl-CoA <-> Trans-Octadec-2-enoyl-CoA + H2O  (cytosol)
   Genes: 222.273.peg.461 or 222.273.peg.462 or 222.273.peg.619 or 222.273.peg.966 or 222.273.peg.989 or 222.273.peg.2407 or 222.273.peg.3063 or 222.273.peg.3516 or 222.273.peg.3725 or 222.273.peg.3857 or 222.273.peg.4368 or 222.273.peg.4386 or 222.273.peg.4817

3. 3-cis-2-trans-enoyl-CoA isomerase (CTECOAI8), EC 5.3.3.8
   Octadecenoyl-CoA (n-C18:1CoA) <-> Trans-Octadec-2-enoyl-CoA  (cytosol)
   Genes: 222.273.peg.4368

4. Acyl-CoA dehydrogenase (dodecanoyl-CoA) (ACOAD5f), EC 1.3.3.6, 1.3.8.7, 1.3.8.8
   Dodecanoyl-CoA (n-C12:0CoA) + FAD <-> FADH2 + Trans-Dodec-2-enoyl-CoA  (cytosol)
   Genes: 222.273.peg.987 or 222.273.peg.3518 or 222.273.peg.4659

5. 3-hydroxyacyl-CoA dehydratase (3-hydroxydodecanoyl-CoA) (ECOAH5), EC 4.2.1.17, 4.2.1.74
   (S)-3-Hydroxydodecanoyl-CoA <-> H2O + Trans-Dodec-2-enoyl-CoA  (cytosol)
   Genes: 222.273.peg.461 or 222.273.peg.462 or 222.273.peg.619 or 222.273.peg.966 or 222.273.peg.989 or 222.273.peg.2407 or 222.273.peg.3063 or 222.273.peg.3516 or 222.273.peg.3725 or 222.273.peg.3857 or 222.273.peg.4368 or 222.273.peg.4386 or 222.273.peg.4817

6. Acyl-CoA dehydrogenase (octanoyl-CoA) (ACOAD3f), EC 1.3.3.6, 1.3.8.7, 1.3.8.8
   Octanoyl-CoA (n-C8:0CoA) + FAD <-> FADH2 + Trans-Oct-2-enoyl-CoA  (cytosol)
   Genes: 222.273.peg.987 or 222.273.peg.3518 or 222.273.peg.4659

7. 3-hydroxyacyl-CoA dehydratase (3-hydroxyoctanoyl-CoA) (ECOAH3), EC 4.2.1.17, 4.2.1.74
   (S)-3-Hydroxyoctanoyl-CoA <-> H2O + Trans-Oct-2-enoyl-CoA  (cytosol)
   Genes: 222.273.peg.461 or 222.273.peg.462 or 222.273.peg.462 or 222.273.peg.619 or 222.273.peg.619 or 222.273.peg.619 or 222.273.peg.2407 or 222.273.peg.2407 or 222.273.peg.3516 or 222.273.peg.3725 or 222.273.peg.3725 or 222.273.peg.4368 or 222.273.peg.4370 or 222.273.peg.4386 or 222.273.peg.4817

8. Acyl-CoA dehydrogenase (hexanoyl-CoA) (ACOAD2f), EC 1.3.99.3
   Hexanoyl-CoA (n-C6:0CoA) + FAD <-> FADH2 + Trans-Hex-2-enoyl-CoA  (cytosol)
   Genes: 222.273.peg.4366

9. 3-hydroxyacyl-CoA dehydratase (3-hydroxyhexanoyl-CoA) (ECOAH2), EC 4.2.1.17, 4.2.1.74
   (S)-3-Hydroxyhexanoyl-CoA <-> Trans-Hex-2-enoyl-CoA + H2O  (cytosol)
   Genes: 222.273.peg.461 or 222.273.peg.462 or 222.273.peg.462 or 222.273.peg.619 or 222.273.peg.619 or 222.273.peg.619 or 222.273.peg.2407 or 222.273.peg.2407 or 222.273.peg.3516 or 222.273.peg.3725 or 222.273.peg.3725 or 222.273.peg.4368 or 222.273.peg.4370 or 222.273.peg.4386 or 222.273.peg.4817

10. Acyl-CoA dehydrogenase (decanoyl-CoA) (ACOAD4f), EC 1.3.99.3
   Decanoyl-CoA (n-C10:0CoA) + FAD <-> FADH2 + Trans-Dec-2-enoyl-CoA  (cytosol)
   Genes: 222.273.peg.4366

11. 3-hydroxyacyl-CoA dehydratase (3-hydroxydecanoyl-CoA) (ECOAH4), EC 4.2.1.17, 4.2.1.74
   (S)-3-Hydroxydecanoyl-CoA <-> Trans-Dec-2-enoyl-CoA + H2O  (cytosol)

12. Acyl-CoA dehydrogenase (tetradecanoyl-CoA) (ACOAD6f), EC 1.3.3.6, 1.3.8.7, 1.3.8.8
   Tetradecanoyl-CoA (n-C14:0CoA) + FAD <-> FADH2 + Trans-Tetradec-2-enoyl-CoA  (cytosol)
   Genes: 222.273.peg.987 or 222.273.peg.3518 or 222.273.peg.4659

13. 3-hydroxyacyl-CoA dehydratase (3-hydroxytetradecanoyl-CoA) (ECOAH6), EC 4.2.1.17, 4.2.1.74
   (S)-3-Hydroxytetradecanoyl-CoA <-> H2O + Trans-Tetradec-2-enoyl-CoA  (cytosol)

14. 3-cis-2-trans-enoyl-CoA isomerase (CTECOAI6), EC 5.3.3.8
   Tetradecenoyl-CoA (n-C14:1CoA) <-> Trans-Tetradec-2-enoyl-CoA  (cytosol)
   Genes: 222.273.peg.4368

15. 3-hydroxyacyl-CoA dehydrogenase (3-oxooctadecanoyl-CoA), peroxisomal (HACD8), EC 1.1.1.35
   H+ + 3-Oxooctadecanoyl-CoA + NADH <-> (S)-3-Hydroxyoctadecanoyl-CoA + NAD+  (cytosol)
   Genes: 222.273.peg.467 or 222.273.peg.2393 or 222.273.peg.4370 or 222.273.peg.4706

16. Acetyl-CoA acyltransferase (hexadecanoyl-CoA), (r) (ACACT8r)
   3-Oxooctadecanoyl-CoA + CoA <-> Acetyl-CoA + Palmitoyl-CoA (n-C16:0CoA)  (cytosol)
   Genes: 222.273.peg.4367 or 222.273.peg.3978

17. Acetyl-CoA carboxylase (ACCOAC), EC 6.4.1.2
   Acetyl-CoA + ATP + Bicarbonate -> H+ + ADP + Phosphate + Malonyl CoA  (cytosol)
   Genes: 222.273.peg.1384 and 222.273.peg.4425 or (222.273.peg.667 or 222.273.peg.239)

18. Malonyl-CoA-ACP transacylase (MCOATA), EC 2.3.1.-, 2.3.1.0, 2.3.1.39
   Malonyl CoA + Acyl carrier protein <-> Malonyl-[acyl-carrier protein] + CoA  (cytosol)
   Genes: 222.273.peg.1397

19. Beta-ketoacyl-ACP synthase (KAS14), EC 2.3.1.-, 2.3.1.179, 2.3.1.180
   H+ + Acetyl-ACP + Malonyl-[acyl-carrier protein] -> Acetoacetyl-ACP + CO2 + Acyl carrier protein  (cytosol)
   Genes: 222.273.peg.1400

20. Acetyl-CoA ACP transacylase (ACOATA), EC 2.3.1.-, 2.3.1.179, 2.3.1.180
   Acetyl-CoA + Acyl carrier protein <-> Acetyl-ACP + CoA  (cytosol)
   Genes: 222.273.peg.1400 or 222.273.peg.3397 or 222.273.peg.1396 or 222.273.peg.2280

21. Malonyl-ACP decarboxylase (MACPD), EC 2.3.1, 4.1.1.87
   H+ + Malonyl-[acyl-carrier protein] -> Acetyl-ACP + CO2  (cytosol)
   Genes: 222.273.peg.1400

22. Beta-ketoacyl-ACP synthase (2) (KAS15), EC 2.3.1.180
   H+ + Acetyl-CoA + Malonyl-[acyl-carrier protein] -> Acetoacetyl-ACP + CoA + CO2  (cytosol)
   Genes: 222.273.peg.1396

23. Acetyl-CoA C-acyltransferase (tetradecanoyl-CoA) (r) (ACACT7r), EC 2.3.1.155, 2.3.1.16, 2.3.1.9
   Acetyl-CoA + Tetradecanoyl-CoA (n-C14:0CoA) <-> 3-Oxohexadecanoyl-CoA + CoA  (cytosol)
   Genes: 222.273.peg.125 or 222.273.peg.2440 or 222.273.peg.3517 or 222.273.peg.3850 or 222.273.peg.4142 or 222.273.peg.4149 or 222.273.peg.4367 or 222.273.peg.4371 or 222.273.peg.4657 or 222.273.peg.3978

24. 3-hydroxyacyl-CoA dehydrogenase (3-oxohexadecanoyl-CoA) (HACD7), EC 1.1.1.211, 1.1.1.35
   3-Oxohexadecanoyl-CoA + H+ + NADH <-> NAD+ + (S)-3-Hydroxyhexadecanoyl-CoA  (cytosol)
   Genes: 222.273.peg.467 or 222.273.peg.2393 or 222.273.peg.3516 or 222.273.peg.3516 or 222.273.peg.4370 or 222.273.peg.4706

25. 3-hydroxyacyl-CoA dehydratase (3-hydroxyhexadecanoyl-CoA) (ECOAH7), EC 4.2.1.17, 4.2.1.74
   (S)-3-Hydroxyhexadecanoyl-CoA <-> H2O + Trans-Hexadec-2-enoyl-CoA  (cytosol)
   Genes: 222.273.peg.4368

26. Acyl-CoA dehydrogenase (hexadecanoyl-CoA) (ACOAD7f), EC 1.3.3.6, 1.3.8.7, 1.3.8.8
   Palmitoyl-CoA (n-C16:0CoA) + FAD <-> FADH2 + Trans-Hexadec-2-enoyl-CoA  (cytosol)
   Genes: 222.273.peg.987 or 222.273.peg.3518 or 222.273.peg.4659

27. 3-cis-2-trans-enoyl-CoA isomerase (CTECOAI7), EC 5.3.3.8
   Hexadecenoyl-CoA (n-C16:1CoA) <-> Trans-Hexadec-2-enoyl-CoA  (cytosol)
   Genes: 222.273.peg.4368

28. Acetyl-CoA C-acyltransferase (butanoyl-CoA) (r) (ACACT2r), EC 2.3.1.16, 2.3.1.9
   Acetyl-CoA + Butanoyl-CoA <-> 3-Oxohexanoyl-CoA + CoA  (cytosol)
   Genes: 222.273.peg.125 or 222.273.peg.2440 or 222.273.peg.3517 or 222.273.peg.3850 or 222.273.peg.4142 or 222.273.peg.4149 or 222.273.peg.4367 or 222.273.peg.4371 or 222.273.peg.4657 or 222.273.peg.3978

29. 3-hydroxyacyl-CoA dehydrogenase (3-oxohexanoyl-CoA) (HACD2), EC 1.1.1.211, 1.1.1.35
   H+ + 3-Oxohexanoyl-CoA + NADH <-> NAD+ + (S)-3-Hydroxyhexanoyl-CoA  (cytosol)
   Genes: 222.273.peg.467 or 222.273.peg.2393 or 222.273.peg.4370 or 222.273.peg.4706

30. Acetyl-CoA C-acyltransferase (hexanoyl-CoA) (r) (ACACT3r), EC 2.3.1.9
   Acetyl-CoA + Hexanoyl-CoA (n-C6:0CoA) <-> 3-Oxooctanoyl-CoA + CoA  (cytosol)
   Genes: 222.273.peg.3978

31. 3-hydroxyacyl-CoA dehydrogenase (3-oxooctanoyl-CoA) (HACD3), EC 1.1.1.211, 1.1.1.35
   H+ + 3-Oxooctanoyl-CoA + NADH <-> NAD+ + (S)-3-Hydroxyoctanoyl-CoA  (cytosol)
   Genes: 222.273.peg.467 or 222.273.peg.2393 or 222.273.peg.3516 or 222.273.peg.4368 or 222.273.peg.4370 or 222.273.peg.4706

32. Acetyl-CoA C-acyltransferase (octanoyl-CoA) (r) (ACACT4r), EC 2.3.1.16, 2.3.1.9
   Acetyl-CoA + Octanoyl-CoA (n-C8:0CoA) <-> 3-Oxodecanoyl-CoA + CoA  (cytosol)
   Genes: 222.273.peg.125 or 222.273.peg.2440 or 222.273.peg.3517 or 222.273.peg.3850 or 222.273.peg.4142 or 222.273.peg.4149 or 222.273.peg.4367 or 222.273.peg.4371 or 222.273.peg.4657 or 222.273.peg.3978

33. 3-hydroxyacyl-CoA dehydrogenase (3-oxodecanoyl-CoA) (HACD4), EC 1.1.1.211, 1.1.1.35
   H+ + 3-Oxodecanoyl-CoA + NADH <-> NAD+ + (S)-3-Hydroxydecanoyl-CoA  (cytosol)
   Genes: 222.273.peg.467 or 222.273.peg.2393 or 222.273.peg.3516 or 222.273.peg.3516 or 222.273.peg.4370 or 222.273.peg.4706

34. Acetyl-CoA C-acyltransferase (decanoyl-CoA) (r) (ACACT5r), EC 2.3.1.9
   Acetyl-CoA + Decanoyl-CoA (n-C10:0CoA) <-> 3-Oxododecanoyl-CoA + CoA  (cytosol)
   Genes: 222.273.peg.3978

35. 3-hydroxyacyl-CoA dehydrogenase (3-oxododecanoyl-CoA) (HACD5), EC 1.1.1.211, 1.1.1.35
   H+ + 3-Oxododecanoyl-CoA + NADH <-> NAD+ + (S)-3-Hydroxydodecanoyl-CoA  (cytosol)
   Genes: 222.273.peg.467 or 222.273.peg.2393 or 222.273.peg.3516 or 222.273.peg.3516 or 222.273.peg.4370 or 222.273.peg.4706

36. Acetyl-CoA C-acyltransferase (dodecanoyl-CoA) (r) (ACACT6r), EC 2.3.1.16, 2.3.1.9
   Acetyl-CoA + Dodecanoyl-CoA (n-C12:0CoA) <-> 3-Oxotetradecanoyl-CoA + CoA  (cytosol)
   Genes: 222.273.peg.125 or 222.273.peg.2440 or 222.273.peg.3517 or 222.273.peg.3850 or 222.273.peg.4142 or 222.273.peg.4149 or 222.273.peg.4367 or 222.273.peg.4371 or 222.273.peg.4657 or 222.273.peg.3978

37. 3-hydroxyacyl-CoA dehydrogenase (3-oxotetradecanoyl-CoA) (HACD6), EC 1.1.1.211, 1.1.1.35
   H+ + 3-Oxotetradecanoyl-CoA + NADH <-> NAD+ + (S)-3-Hydroxytetradecanoyl-CoA  (cytosol)
   Genes: 222.273.peg.467 or 222.273.peg.2393 or 222.273.peg.3516 or 222.273.peg.3516 or 222.273.peg.4370 or 222.273.peg.4706

38. Acetyl-CoA C-acetyltransferase (ACACT1r), EC 2.3.1.9
   2 Acetyl-CoA <-> Acetoacetyl-CoA + CoA  (cytosol)
   Genes: 222.273.peg.3978

39. 3-hydroxyacyl-CoA dehydrogenase (acetoacetyl-CoA) (HACD1), EC 1.1.1.35
   H+ + Acetoacetyl-CoA + NADH <-> (S)-3-Hydroxybutanoyl-CoA + NAD+  (cytosol)
   Genes: 222.273.peg.467 or 222.273.peg.2393 or 222.273.peg.4370 or 222.273.peg.4706 or 222.273.peg.3516 or 222.273.peg.3992 or 222.273.peg.4368

40. 3-hydroxyacyl-CoA dehydratase (3-hydroxybutanoyl-CoA) (ECOAH1), EC 4.2.1.150, 4.2.1.17, 4.2.1.55
   (S)-3-Hydroxybutanoyl-CoA <-> H2O + Crotonoyl-CoA  (cytosol)
   Genes: 222.273.peg.461 or 222.273.peg.462 or 222.273.peg.462 or 222.273.peg.619 or 222.273.peg.619 or 222.273.peg.619 or 222.273.peg.2407 or 222.273.peg.2407 or 222.273.peg.3516 or 222.273.peg.3725 or 222.273.peg.3725 or 222.273.peg.4368 or 222.273.peg.4370 or 222.273.peg.4386 or 222.273.peg.4817

41. Acyl-CoA dehydrogenase (butanoyl-CoA) (ACOAD1fr)
   FADH2 + Crotonoyl-CoA -> Butanoyl-CoA + FAD  (cytosol)
   Genes: 222.273.peg.3316

42. Acyl-CoA dehydrogenase (butanoyl-CoA) (ACOAD1f), EC 1.3.3.6, 1.3.8.1, 1.3.8.7
   Butanoyl-CoA + FAD -> FADH2 + Crotonoyl-CoA  (cytosol)
   Genes: 222.273.peg.3316 or 222.273.peg.4660

43. Acetyl-CoA:oxalate CoA-transferase (ACOXT)
   Acetyl-CoA + Oxalate <-> Acetate + Oxalyl-CoA  (cytosol)
   Genes: 222.273.peg.466